E. coli iJR904 (bioasp/meneco-pp): Folate Metabolism
Organism: an organism or community that the file does not name
7 reactions.
The model file names no subsystems; reactions are grouped by the subsystem or pathway that their identifiers have in BiGG, VMH, KEGG or MetaCyc, so a group may be only a fragment of its pathway.

1. DHNPA2
   Dihydroneopterin -> Glycolaldehyde + 6-hydroxymethyl dihydropterin  (cytosol)

2. Glycolaldehyde dehydrogenase (GCALDD), EC 1.2.1.21
   Glycolaldehyde + H2O + NAD+ -> 2 H+ + Glycolate C2H3O3 + NADH  (cytosol)

3. Formyltetrahydrofolate deformylase (FTHFD), EC 3.5.1.10
   10-Formyltetrahydrofolate + H2O -> H+ + 5,6,7,8-Tetrahydrofolate + Formate  (cytosol)

4. Glycine Cleavage System (GLYCL), EC 1.4.4.2, 1.8.1.4, 2.1.2.10
   Glycine + NAD+ + 5,6,7,8-Tetrahydrofolate -> CO2 + 5,10-Methylenetetrahydrofolate + Ammonium + NADH  (cytosol)

5. Methylenetetrahydrofolate dehydrogenase (NADP) (MTHFD), EC 1.5.1.5
   5,10-Methylenetetrahydrofolate + NADP+ <-> 5,10-Methenyltetrahydrofolate + H+ + NADPH  (cytosol)

6. Methenyltetrahydrofolate cyclohydrolase (MTHFC), EC 1.5.1.15, 3.5.4.9
   H2O + 5,10-Methenyltetrahydrofolate <-> 10-Formyltetrahydrofolate  (cytosol)

7. 5,10-methylenetetrahydrofolate reductase (NADH) (MTHFR2), EC 1.5.1.20
   H+ + 5,10-Methylenetetrahydrofolate + NADH -> NAD+ + 5-Methyltetrahydrofolate  (cytosol)